The Consensus Genome-Scale Metabolic Model of Yeast (hongzhonglu/digital_cell_course): Arachidonic acid metabolism
Organism: Saccharomyces cerevisiae S288C
6 reactions and 1 gene.

1. leukotriene A4 hydrolase, EC 3.3.2.6
   H2O + leukotriene A4 <-> (5S,6S)-di-HETE  (cytoplasm)
   Genes: LAP2
   Evidence: PMID 11601994

2. leukotriene A4 hydrolase, EC 3.3.2.6
   H2O + leukotriene A4 <-> (5S,6S)-di-HETE  (nucleus)
   Genes: LAP2
   Evidence: PMID 11601994

3. leukotriene A4 hydrolase, EC 3.3.2.6
   H2O + leukotriene A4 <-> Delta(6)-trans,Delta(8)-cis-leukotriene B4  (cytoplasm)
   Genes: LAP2
   Evidence: PMID 11601994

4. leukotriene A4 hydrolase, EC 3.3.2.6
   H2O + leukotriene A4 <-> Delta(6)-trans,Delta(8)-cis-leukotriene B4  (nucleus)
   Genes: LAP2
   Evidence: PMID 11601994

5. leukotriene A4 hydrolase, EC 3.3.2.6
   H2O + leukotriene A4 <-> leukotriene B4  (cytoplasm)
   Genes: LAP2
   Evidence: PMID 11601994

6. leukotriene A4 hydrolase, EC 3.3.2.6
   H2O + leukotriene A4 <-> leukotriene B4  (nucleus)
   Genes: LAP2
   Evidence: PMID 11601994